# Metabolic pathways - Escherichia coli O25b:K100:H4-ST131 EC958 (UPEC) (part 6 of 10)
KEGG pathway ecos01100
Organism: Escherichia coli O25b:K100:H4-ST131 EC958 (UPEC) (Prokaryotes > Bacteria > Enterobacteria > Escherichia)
The steps and any description are KEGG's general ones. This genome's genes are matched to them by orthology.

[Methionine salvage pathway (module M00034, partly present)]
6. S-Methyl-5-thio-D-ribose 1-phosphate <=> S-Methyl-5-thio-D-ribulose 1-phosphate (R04420, EC 5.3.1.23). Catalysed by methylthioribose-1-phosphate isomerase: EC958_0014.
7. S-Methyl-5-thio-D-ribulose 1-phosphate <=> 2,3-Diketo-5-methylthiopentyl-1-phosphate. Reaction R07392. No gene is listed for this step.
8. 2,3-Diketo-5-methylthiopentyl-1-phosphate <=> 2-Hydroxy-3-keto-5-methylthiopentenyl-1-phosphate. Reaction R07393. No gene is listed for this step.
9. 2-Hydroxy-3-keto-5-methylthiopentenyl-1-phosphate <=> 1,2-Dihydroxy-5-(methylthio)pent-1-en-3-one. Reaction R07394. No gene is listed for this step.
10. 1,2-Dihydroxy-5-(methylthio)pent-1-en-3-one <=> 4-Methylthio-2-oxobutanoic acid. Reaction R07364. No gene is listed for this step.
11. 4-Methylthio-2-oxobutanoic acid <=> L-Methionine. 4-Methylthio-2-oxobutanoic acid + L-Glutamate <=> L-Methionine + 2-Oxoglutarate (R07396, EC 2.6.1.57). Catalysed by aromatic-amino-acid transaminase: tyrB.

[Cobalamin biosynthesis, cobyrinate a,c-diamide => cobalamin (module M00122, partly present)]
1. Cob(II)yrinate a,c diamide <=> Adenosyl cobyrinate a,c diamide. 2 ATP + 2 Cob(II)yrinate a,c diamide + [Reduced NADPH---hemoprotein reductase] <=> 2 Triphosphate + 2 Adenosyl cobyrinate a,c diamide + [Oxidized NADPH---hemoprotein reductase] (R12184, EC 2.5.1.17). Catalysed by cob(I)alamin adenosyltransferase: btuR (EC958_1600).
2. Adenosyl cobyrinate a,c diamide <=> Adenosyl cobyrinate hexaamide. Reaction R05225. No gene is listed for this step.
3. Adenosyl cobyrinate hexaamide <=> Adenosyl cobinamide. Reaction R07302. No gene is listed for this step.
4. Adenosyl cobinamide <=> Adenosyl cobinamide phosphate. Adenosyl cobinamide + ATP <=> Adenosyl cobinamide phosphate + ADP (R05221, EC 2.7.1.156). Catalysed by adenosylcobinamide kinase / adenosylcobinamide-phosphate guanylyltransferase: cobU (EC958_2309). Alternatively: Adenosyl cobinamide + GTP <=> Adenosyl cobinamide phosphate + GDP (R06558, EC 2.7.1.156). Catalysed by adenosylcobinamide kinase / adenosylcobinamide-phosphate guanylyltransferase: cobU.
5. Adenosyl cobinamide phosphate <=> Adenosine-GDP-cobinamide. Adenosyl cobinamide phosphate + GTP <=> Adenosine-GDP-cobinamide + Diphosphate (R05222, EC 2.7.7.62). Catalysed by adenosylcobinamide kinase / adenosylcobinamide-phosphate guanylyltransferase: cobU.
6. New starting compound: Dimethylbenzimidazole <=> N1-(5-Phospho-alpha-D-ribosyl)-5,6-dimethylbenzimidazole. Nicotinate D-ribonucleotide + Dimethylbenzimidazole <=> Nicotinate + N1-(5-Phospho-alpha-D-ribosyl)-5,6-dimethylbenzimidazole + H+ (R04148, EC 2.4.2.21). Catalysed by nicotinate-nucleotide--dimethylbenzimidazole phosphoribosyltransferase: cobT (EC958_2307).
7. N1-(5-Phospho-alpha-D-ribosyl)-5,6-dimethylbenzimidazole <=> alpha-Ribazole. N1-(5-Phospho-alpha-D-ribosyl)-5,6-dimethylbenzimidazole + H2O <=> alpha-Ribazole + Orthophosphate (R04594, EC 3.1.3.73). Catalysed by alpha-ribazole phosphatase: phpB (EC958_0757).
8. Adenosine-GDP-cobinamide + alpha-Ribazole <=> Cobamide coenzyme. Cobamide coenzyme + GMP <=> Adenosine-GDP-cobinamide + alpha-Ribazole (R05223, EC 2.7.8.26). Catalysed by adenosylcobinamide-GDP ribazoletransferase: cobS (EC958_2308).

[Pyrimidine degradation, uracil => beta-alanine, thymine => 3-aminoisobutanoate (module M00046, partly present)]
1. Uracil <=> 5,6-Dihydrouracil. 5,6-Dihydrouracil + NAD+ <=> Uracil + NADH + H+ (R00977, EC 1.3.1.1). Catalysed by dihydropyrimidine dehydrogenase (NAD+) subunit PreT: yeiT (EC958_2483); dihydropyrimidine dehydrogenase (NAD+) subunit PreA: yeiA (EC958_2484).
2. 5,6-Dihydrouracil <=> 3-Ureidopropionate. 5,6-Dihydrouracil + H2O <=> 3-Ureidopropionate (R02269, EC 3.5.2.2). Catalysed by dihydropyrimidinase: ygeZ (EC958_3154).
3. 3-Ureidopropionate <=> beta-Alanine. Reaction R00905. No gene is listed for this step.
4. New starting compound: Thymine <=> (R)-5,6-Dihydrothymine. (R)-5,6-Dihydrothymine + NAD+ <=> Thymine + NADH + H+ (R11026, EC 1.3.1.1). Catalysed by dihydropyrimidine dehydrogenase (NAD+) subunit PreT: yeiT; dihydropyrimidine dehydrogenase (NAD+) subunit PreA: yeiA.
5. (R)-5,6-Dihydrothymine <=> (R)-3-Ureidoisobutyrate. (R)-5,6-Dihydrothymine + H2O <=> (R)-3-Ureidoisobutyrate (R03055, EC 3.5.2.2). Catalysed by dihydropyrimidinase: ygeZ.
6. (R)-3-Ureidoisobutyrate <=> (R)-3-Amino-2-methylpropanoate. Reaction R04666. No gene is listed for this step.

[C1-unit interconversion, prokaryotes (module M00140, partly present)]
1. Tetrahydrofolate <=> 5,10-Methylenetetrahydrofolate. 5,10-Methylenetetrahydrofolate + Glycine + H2O <=> Tetrahydrofolate + L-Serine (R00945, EC 2.1.2.1). Catalysed by glycine hydroxymethyltransferase: glyA (EC958_2857).
2. 5,10-Methylenetetrahydrofolate <=> 5,10-Methenyltetrahydrofolate. 5,10-Methylenetetrahydrofolate + NADP+ <=> 5,10-Methenyltetrahydrofolate + NADPH (R01220, EC 1.5.1.5). Catalysed by methylenetetrahydrofolate dehydrogenase (NADP+) / methenyltetrahydrofolate cyclohydrolase: folD (EC958_0668).
3. 5,10-Methenyltetrahydrofolate <=> 10-Formyltetrahydrofolate. 5,10-Methenyltetrahydrofolate + H2O <=> 10-Formyltetrahydrofolate + H+ (R01655, EC 3.5.4.9). Catalysed by methylenetetrahydrofolate dehydrogenase (NADP+) / methenyltetrahydrofolate cyclohydrolase: folD.
4. 10-Formyltetrahydrofolate <=> Tetrahydrofolate. Reaction R00943. No gene is listed for this step.

[Isoleucine biosynthesis, pyruvate => 2-oxobutanoate (module M00535, partly present)]
1. Pyruvate <=> (R)-2-Methylmalate. Reaction R07399. No gene is listed for this step.
2. (R)-2-Methylmalate <=> 2-Methylmaleate. (R)-2-Methylmalate <=> 2-Methylmaleate + H2O (R03896, EC 4.2.1.35). Catalysed by 3-isopropylmalate/(R)-2-methylmalate dehydratase large subunit: leuC; 3-isopropylmalate/(R)-2-methylmalate dehydratase small subunit: leuD.
3. 2-Methylmaleate <=> D-erythro-3-Methylmalate. 2-Methylmaleate + H2O <=> D-erythro-3-Methylmalate (R03898, EC 4.2.1.35). Catalysed by 3-isopropylmalate/(R)-2-methylmalate dehydratase large subunit: leuC; 3-isopropylmalate/(R)-2-methylmalate dehydratase small subunit: leuD.
4. D-erythro-3-Methylmalate <=> 2-Oxobutanoate. 2-Oxobutanoate + CO2 + NADH + H+ <=> D-erythro-3-Methylmalate + NAD+ (R00994, EC 1.1.1.85). Catalysed by 3-isopropylmalate dehydrogenase: leuB.

[Cysteine biosynthesis, methionine => cysteine (module M00609, partly present)]
1. L-Methionine <=> S-Adenosyl-L-methionine. Reaction R00177 (metK), as in step 1 of module M00034.
2. S-Adenosyl-L-methionine <=> S-Adenosyl-L-homocysteine. Reaction R10404. No gene is listed for this step.
3. S-Adenosyl-L-homocysteine <=> S-Ribosyl-L-homocysteine. S-Adenosyl-L-homocysteine + H2O <=> S-Ribosyl-L-homocysteine + Adenine (R00194, EC 3.2.2.9). Catalysed by adenosylhomocysteine nucleosidase: EC958_0307.
4. S-Ribosyl-L-homocysteine <=> L-Homocysteine. S-Ribosyl-L-homocysteine <=> (S)-4,5-Dihydroxypentane-2,3-dione + L-Homocysteine (R01291, EC 4.4.1.21). Catalysed by S-ribosylhomocysteine lyase: luxS (EC958_2955).
5. L-Homocysteine <=> L-Cystathionine. Reaction R10305. No gene is listed for this step.
6. L-Cystathionine <=> L-Cysteine. Reaction R01001. No gene is listed for this step.

[Sulfoquinovose degradation, sulfoglycolytic Embden-Meyerhof pathway, beta-sulfoquinovose => (S)-DHPS (module M01049, partly present)]
1. 6-Sulfo-beta-D-quinovose <=> 6-Deoxy-6-sulfo-D-fructose. Reaction R10765. No gene is listed for this step.
2. 6-Deoxy-6-sulfo-D-fructose <=> 6-Deoxy-6-sulfo-D-fructose 1-phosphate. ATP + 6-Deoxy-6-sulfo-D-fructose <=> ADP + 6-Deoxy-6-sulfo-D-fructose 1-phosphate (R10970, EC 2.7.1.184). Catalysed by sulfofructose kinase: yihV (EC958_4352).
3. 6-Deoxy-6-sulfo-D-fructose 1-phosphate <=> (2S)-3-Sulfolactaldehyde. 6-Deoxy-6-sulfo-D-fructose 1-phosphate <=> Glycerone phosphate + (2S)-3-Sulfolactaldehyde (R10760, EC 4.1.2.57). Catalysed by sulfofructosephosphate aldolase: yihT (EC958_4355).
4. (2S)-3-Sulfolactaldehyde <=> (2S)-2,3-Dihydroxypropane-1-sulfonate. (2S)-2,3-Dihydroxypropane-1-sulfonate + NAD+ <=> (2S)-3-Sulfolactaldehyde + NADH + H+ (R10719, EC 1.1.1.373). Catalysed by 4-hydroxybutyrate dehydrogenase / sulfolactaldehyde 3-reductase: yihU (EC958_4354).

[GDP-DDmanHep biosynthesis, sedoheptulose-7P => GDP-DDmanHep (module M01028, partly present)]
1. Sedoheptulose 7-phosphate <=> D-glycero-alpha-D-manno-Heptose 7-phosphate (R09769, EC 5.3.1.28). Catalysed by D-sedoheptulose 7-phosphate isomerase: lpcA.
2. D-glycero-alpha-D-manno-Heptose 7-phosphate <=> D-glycero-alpha-D-manno-Heptose 1,7-bisphosphate. Reaction R09770. No gene is listed for this step.
3. D-glycero-alpha-D-manno-Heptose 1,7-bisphosphate <=> D-glycero-alpha-D-manno-Heptose 1-phosphate. D-glycero-alpha-D-manno-Heptose 1,7-bisphosphate + H2O <=> D-glycero-alpha-D-manno-Heptose 1-phosphate + Orthophosphate (R09771, EC 3.1.3.83). Catalysed by D-glycero-D-manno-heptose 1,7-bisphosphate phosphatase: yaeD.
4. D-glycero-alpha-D-manno-Heptose 1-phosphate <=> GDP-D-glycero-alpha-D-manno-heptose. Reaction R09772. No gene is listed for this step.

[Further reactions]
* 3-Hydroxypropionyl-CoA <=> Propenoyl-CoA. 3-Hydroxypropionyl-CoA <=> Propenoyl-CoA + H2O (R03045, EC 4.2.1.17). Catalysed by 3-hydroxyacyl-CoA dehydrogenase / enoyl-CoA hydratase / 3-hydroxybutyryl-CoA epimerase: EC958_2675; 3-hydroxyacyl-CoA dehydrogenase / enoyl-CoA hydratase / 3-hydroxybutyryl-CoA epimerase / enoyl-CoA isomerase: fadB.
* Propenoyl-CoA <=> Propanoyl-CoA. Propanoyl-CoA + NADP+ <=> Propenoyl-CoA + NADPH + H+ (R00919, EC 1.3.1.-). Catalysed by acrylyl-CoA reductase (NADPH): yhdH (EC958_3644).
* (R)-Methylmalonyl-CoA <=> Succinyl-CoA (R00833, EC 5.4.99.2). Catalysed by methylmalonyl-CoA mutase: EC958_3197.
* 3-Oxo-OPC8-CoA <=> OPC6-CoA. OPC6-CoA + Acetyl-CoA <=> CoA + 3-Oxo-OPC8-CoA (R07891, EC 2.3.1.16). Catalysed by acetyl-CoA acyltransferase: EC958_2676, fadA.
* 3-Oxo-OPC6-CoA <=> OPC4-CoA. OPC4-CoA + Acetyl-CoA <=> CoA + 3-Oxo-OPC6-CoA (R07895, EC 2.3.1.16). Catalysed by acetyl-CoA acyltransferase: EC958_2676, fadA.
* 3-Oxo-OPC4-CoA <=> (+)-7-Isojasmonic acid CoA. (+)-7-Isojasmonic acid CoA + Acetyl-CoA <=> CoA + 3-Oxo-OPC4-CoA (R07899, EC 2.3.1.16). Catalysed by acetyl-CoA acyltransferase: EC958_2676, fadA.
* 2-Oxoglutarate <=> L-Glutamate. L-Glutamate + NADP+ + H2O <=> 2-Oxoglutarate + Ammonia + NADPH + H+ (R00248, EC 1.4.1.13, 1.4.1.4). Catalysed by glutamate dehydrogenase (NADP+): gdhA (EC958_1982); glutamate synthase (NADPH) large chain: gltB (EC958_3612); glutamate synthase (NADPH) small chain: gltD (EC958_3613).
* trans-Anhydromevalonate 5-phosphate <=> Isopentenyl phosphate. trans-Anhydromevalonate 5-phosphate <=> Isopentenyl phosphate + CO2 (R12895, EC 4.1.1.126). Catalysed by flavin prenyltransferase: ubiX.
* CTP + D-Ribitol 5-phosphate <=> CDP-ribitol. CTP + D-Ribitol 5-phosphate <=> Diphosphate + CDP-ribitol (R02921, EC 2.7.7.40). Catalysed by ribitol-5-phosphate 2-dehydrogenase (NADP+) / D-ribitol-5-phosphate cytidylyltransferase: EC958_3340.
* L-Lysine <=> D-Lysine (R00460, EC 5.1.1.10). Catalysed by amino-acid racemase: ygeA (EC958_3140).
* 2-Oxoadipate <=> (R)-2-Hydroxyglutarate. 2-Oxoadipate + Oxygen <=> (R)-2-Hydroxyglutarate + CO2 (R13011, EC 1.13.11.93). Catalysed by 2-oxoadipate dioxygenase/decarboxylase: ydcJ (EC958_1701).
* Hydroxypyruvate <=> D-Glycerate. D-Glycerate + NAD+ <=> Hydroxypyruvate + NADH + H+ (R01388, EC 1.1.1.81). Catalysed by glyoxylate/hydroxypyruvate/2-ketogluconate reductase: yiaE (EC958_3959); glyoxylate/hydroxypyruvate reductase: ycdW (EC958_1224).
* D-Glycerate <=> 2-Phospho-D-glycerate. D-Glycerate + ATP <=> 2-Phospho-D-glycerate + ADP (R08572, EC 2.7.1.165). Catalysed by glycerate 2-kinase: ybbZ (EC958_0652), yhaD (EC958_3525).
* 2-Phosphoglycolate <=> Glycolate. 2-Phosphoglycolate + H2O <=> Glycolate + Orthophosphate (R01334, EC 3.1.3.18). Catalysed by phosphoglycolate phosphatase: EC958_3776.
* Glycolate + Oxygen <=> Glyoxylate + Hydrogen peroxide (R00475, EC 1.1.3.15). Catalysed by glycolate dehydrogenase FAD-linked subunit: glcD (EC958_3365); glycolate dehydrogenase FAD-binding subunit: EC958_3364; glycolate dehydrogenase iron-sulfur subunit: EC958_3363.
* Hydroxypyruvate <=> D-Glycerate. D-Glycerate + NADP+ <=> Hydroxypyruvate + NADPH + H+ (R01392, EC 1.1.1.79, 1.1.1.81). Catalysed by glyoxylate/hydroxypyruvate/2-ketogluconate reductase: yiaE; glyoxylate/hydroxypyruvate reductase: ycdW.
* Uridine <=> alpha-D-Ribose 1-phosphate. Uridine + Orthophosphate <=> Uracil + alpha-D-Ribose 1-phosphate (R01876, EC 2.4.2.2, 2.4.2.3). Catalysed by uridine phosphorylase: EC958_4307; purine/pyrimidine-nucleoside phosphorylase: yaiE.
* D-Ribulose 1-phosphate <=> Glycerone phosphate. D-Ribulose 1-phosphate <=> Glycerone phosphate + Glycolaldehyde (R12696, EC 4.1.2.17). Catalysed by L-fuculose-phosphate aldolase: EC958_0015, fucA (EC958_3070).
* beta-D-Glucuronoside <=> D-Glucuronate. H2O + beta-D-Glucuronoside <=> D-Glucuronate + Alcohol (R01478, EC 3.2.1.31). Catalysed by beta-glucuronidase: uidA (EC958_1838).
* Xylitol <=> D-Xylulose. Xylitol + NAD+ <=> D-Xylulose + NADH + H+ (R01896, EC 1.1.1.14). Catalysed by L-iditol 2-dehydrogenase: ydjJ (EC958_1996).
* D-Xylulose <=> D-Xylulose 5-phosphate. ATP + D-Xylulose <=> ADP + D-Xylulose 5-phosphate (R01639, EC 2.7.1.17). Catalysed by xylulokinase: xylB (EC958_3970).
* (GlcA)2 (GlcNAc)1 (S)1 <=> (GlcA)1 (GlcNAc)1 (S)1. G13040 + H2O <=> G09660 + D-Glucuronate (R07818, EC 3.2.1.31). Catalysed by beta-glucuronidase: uidA.
* 5-Carboxy-2-pentenoyl-CoA <=> (3S)-3-Hydroxyadipyl-CoA. 5-Carboxy-2-pentenoyl-CoA + H2O <=> (3S)-3-Hydroxyadipyl-CoA (R06942, EC 4.2.1.17). Catalysed by 3-hydroxyacyl-CoA dehydrogenase / enoyl-CoA hydratase / 3-hydroxybutyryl-CoA epimerase: EC958_2675; 3-hydroxyacyl-CoA dehydrogenase / enoyl-CoA hydratase / 3-hydroxybutyryl-CoA epimerase / enoyl-CoA isomerase: fadB.
* (3S)-3-Hydroxyadipyl-CoA <=> 3-Oxoadipyl-CoA. (3S)-3-Hydroxyadipyl-CoA + NAD+ <=> 3-Oxoadipyl-CoA + NADH + H+ (R06941, EC 1.1.1.35). Catalysed by 3-hydroxyacyl-CoA dehydrogenase / enoyl-CoA hydratase / 3-hydroxybutyryl-CoA epimerase: EC958_2675; 3-hydroxyacyl-CoA dehydrogenase / enoyl-CoA hydratase / 3-hydroxybutyryl-CoA epimerase / enoyl-CoA isomerase: fadB.
* 3-Oxoadipyl-CoA <=> Succinyl-CoA. Succinyl-CoA + Acetyl-CoA <=> CoA + 3-Oxoadipyl-CoA (R00829, EC 2.3.1.16). Catalysed by acetyl-CoA acyltransferase: EC958_2676, fadA.
* 3,4-Dihydroxy-L-phenylalanine <=> 4,5-seco-Dopa. 3,4-Dihydroxy-L-phenylalanine + Oxygen <=> 4,5-seco-Dopa (R08836, EC 1.13.11.-). Catalysed by 4,5-DOPA dioxygenase extradiol: ygiD (EC958_3444).
* Coproporphyrin III <=> Fe-coproporphyrin III. Fe-coproporphyrin III + 2 H+ <=> Coproporphyrin III + Fe2+ (R11329, EC 4.99.1.9). Catalysed by protoporphyrin/coproporphyrin ferrochelatase: hemH.
* L-Leucine <=> 4-Methyl-2-oxopentanoate. L-Leucine + 2-Oxoglutarate <=> 4-Methyl-2-oxopentanoate + L-Glutamate (R01090, EC 2.6.1.42). Catalysed by branched-chain amino acid aminotransferase: ilvE.
* Oxaloacetate <=> L-Aspartate. L-Aspartate + 2-Oxoglutarate <=> Oxaloacetate + L-Glutamate (R00355, EC 2.6.1.1). Catalysed by aspartate aminotransferase: aspC.
* Pyruvate <=> L-Alanine. L-Alanine + 2-Oxoglutarate <=> Pyruvate + L-Glutamate (R00258, EC 2.6.1.2). Catalysed by alanine-synthesizing transaminase: EC958_2625.
* N-Acetyl-L-citrulline <=> L-Citrulline. N-Acetyl-L-citrulline + H2O <=> Acetate + L-Citrulline (R09107, EC 3.5.1.16). Catalysed by acetylornithine deacetylase: argE.
* Anthraniloyl-CoA <=> 2-Methylquinolin-4-ol. Anthraniloyl-CoA + 2 Malonyl-CoA <=> 2-Methylquinolin-4-ol + 3 CO2 + 3 CoA (R12049, EC 2.3.1.-). Catalysed by acyl carrier protein: acpP (EC958_1290), EC958_3370.
* Indoleglycerol phosphate <=> Indole. Indoleglycerol phosphate <=> Indole + D-Glyceraldehyde 3-phosphate (R02340, EC 4.2.1.20). Catalysed by tryptophan synthase alpha chain: trpA; tryptophan synthase beta chain: trpB.
* Acetate <=> Acetyl-CoA. ATP + Acetate + CoA <=> AMP + Diphosphate + Acetyl-CoA (R00235, EC 6.2.1.1). Catalysed by acetyl-CoA synthetase: EC958_4542.
* 5,10-Methylenetetrahydrofolate <=> 5-Methyltetrahydrofolate. 5-Methyltetrahydrofolate + NAD+ <=> 5,10-Methylenetetrahydrofolate + NADH + H+ (R07168, EC 1.5.1.54). Catalysed by methylenetetrahydrofolate reductase (NADH): metF (EC958_4428).
* Thiamin monophosphate <=> Thiamine. Thiamin monophosphate + H2O <=> Thiamine + Orthophosphate (R02135, EC 3.1.3.1, 3.1.3.100). Catalysed by alkaline phosphatase: phoA; ribosome biogenesis GTPase / thiamine phosphate phosphatase: yjeQ (EC958_4651).
* 5-Hydroxyisourate <=> 5-Hydroxy-2-oxo-4-ureido-2,5-dihydro-1H-imidazole-5-carboxylate. 5-Hydroxyisourate + H2O <=> 5-Hydroxy-2-oxo-4-ureido-2,5-dihydro-1H-imidazole-5-carboxylate (R06601, EC 3.5.2.17). Catalysed by 5-hydroxyisourate hydrolase: EC958_2234.
* (S)-Allantoin <=> Allantoate. (S)-Allantoin + H2O <=> Allantoate (R02425, EC 3.5.2.5). Catalysed by allantoinase: ybbX (EC958_0650).
* L-Threonine <=> 2-Oxobutanoate. L-Threonine <=> 2-Oxobutanoate + Ammonia (R00996, EC 4.3.1.19). Catalysed by threonine dehydratase: tdcB (EC958_3520), ilvA (EC958_4236).
* 7,8-Dihydroneopterin 3'-triphosphate <=> 6-Pyruvoyltetrahydropterin. 7,8-Dihydroneopterin 3'-triphosphate <=> 6-Pyruvoyltetrahydropterin + Triphosphate (R04286, EC 4.2.3.12). Catalysed by 6-pyruvoyltetrahydropterin/6-carboxytetrahydropterin synthase: ygcM.
* N-Acetyl-D-mannosamine <=> N-Acetyl-D-mannosamine 6-phosphate. ATP + N-Acetyl-D-mannosamine <=> ADP + N-Acetyl-D-mannosamine 6-phosphate (R02705, EC 2.7.1.60). Catalysed by N-acylmannosamine kinase: EC958_3615, EC958_5065.
* Ammonia <=> L-Glutamine. ATP + L-Glutamate + Ammonia <=> ADP + Orthophosphate + L-Glutamine (R00253, EC 6.3.1.2). Catalysed by glutamine synthetase: glnA (EC958_4348).
* (2R)-3-Sulfolactate <=> 3-Sulfopyruvate. (2R)-3-Sulfolactate + NAD+ <=> 3-Sulfopyruvate + NADH + H+ (R07136, EC 1.1.1.37). Catalysed by malate dehydrogenase: EC958_3628.
* O-Phospho-L-homoserine <=> L-Threonine. O-Phospho-L-homoserine + H2O <=> L-Threonine + Orthophosphate (R01466, EC 4.2.3.1). Catalysed by threonine synthase: thrC (EC958_0137).
* Palmitoyl-CoA <=> 3-Dehydrosphinganine. Palmitoyl-CoA + L-Serine <=> 3-Dehydrosphinganine + CoA + CO2 (R01281, EC 2.3.1.50). Catalysed by serine palmitoyltransferase: EC958_3371.
* Reduced FMN <=> FMN. Reduced FMN + NAD+ <=> FMN + NADH + H+ (R05705, EC 1.5.1.41). Catalysed by NAD(P)H-flavin reductase: EC958_4324.
* 1-Dephospho-KDO2-lipid A <=> 1-PEtN-KDO2-lipid A. Phosphatidylethanolamine + 1-Dephospho-KDO2-lipid A <=> Diacylglycerol + 1-PEtN-KDO2-lipid A (R12202, EC 2.7.8.43). Catalysed by lipid A ethanolaminephosphotransferase: yjdB (EC958_4594).
* L-Serine <=> Pyruvate. L-Serine <=> Pyruvate + Ammonia (R00220, EC 4.3.1.17, 4.3.1.19). Catalysed by L-serine dehydratase: sdaA (EC958_2032), sdaB (EC958_3067), tdcG (EC958_3515); threonine dehydratase: tdcB, ilvA.
* 8-Amino-7-(carboxyamino)nonanoate <=> Dethiobiotin. 8-Amino-7-(carboxyamino)nonanoate + ATP <=> Dethiobiotin + ADP + Orthophosphate (R12934, EC 6.3.3.3). Catalysed by dethiobiotin synthetase: bioD, ynfK.
* Decaprenol phosphate + UDP-N-acetyl-D-glucosamine <=> GlcNAc-pyrophosphoryldecaprenol. UDP-N-acetyl-D-glucosamine + Decaprenol phosphate <=> UMP + GlcNAc-pyrophosphoryldecaprenol (R12075, EC 2.7.8.35). Catalysed by UDP-GlcNAc:undecaprenyl-phosphate/decaprenyl-phosphate GlcNAc-1-phosphate transferase: EC958_4246.
* S-Adenosyl-L-methionine <=> S-Adenosyl-L-homocysteine. S-Adenosyl-L-methionine + DNA cytosine <=> S-Adenosyl-L-homocysteine + 5-Methylcytosine in DNA (R04858, EC 2.1.1.37). Catalysed by DNA (cytosine-5)-methyltransferase 1: EC958_0009, dcm (EC958_2226).
* 1D-myo-Inositol 3-phosphate <=> myo-Inositol. 1D-myo-Inositol 3-phosphate + H2O <=> myo-Inositol + Orthophosphate (R01187, EC 3.1.3.25). Catalysed by myo-inositol-1(or 4)-monophosphatase: suhB (EC958_2844).
* D-arabino-Hex-3-ulose 6-phosphate <=> D-Fructose 6-phosphate (R05339, EC 5.3.1.27). Catalysed by 6-phospho-3-hexuloisomerase: EC958_4293.
* 6-Phospho-D-gluconate <=> 2-Dehydro-3-deoxy-6-phospho-D-gluconate. 6-Phospho-D-gluconate <=> 2-Dehydro-3-deoxy-6-phospho-D-gluconate + H2O (R02036, EC 4.2.1.12). Catalysed by phosphogluconate dehydratase: EC958_2071.
* (S)-Malate <=> Pyruvate + CO2. (S)-Malate + NADP+ <=> Pyruvate + CO2 + NADPH + H+ (R00216, EC 1.1.1.40). Catalysed by malate dehydrogenase (oxaloacetate-decarboxylating)(NADP+): maeB (EC958_2779).
* sn-Glycerol 3-phosphate <=> 1-Acyl-sn-glycerol 3-phosphate. sn-Glycerol 3-phosphate + Acyl-CoA <=> 1-Acyl-sn-glycerol 3-phosphate + CoA (R00851, EC 2.3.1.15). Catalysed by glycerol-3-phosphate O-acyltransferase: plsB (EC958_4497).
* 1-Acyl-sn-glycerol 3-phosphate <=> Phosphatidate. Phosphatidate + CoA <=> 1-Acyl-sn-glycerol 3-phosphate + Acyl-CoA (R02241, EC 2.3.1.51). Catalysed by 1-acyl-sn-glycerol-3-phosphate acyltransferase: plsC (EC958_3416).
* (S)-1-Pyrroline-5-carboxylate <=> L-Proline. L-Proline + NAD+ <=> (S)-1-Pyrroline-5-carboxylate + NADH + H+ (R01248, EC 1.5.1.2). Catalysed by pyrroline-5-carboxylate reductase: proC.
* 1,6-Anhydro-N-acetyl-beta-muramate <=> N-Acetylmuramic acid 6-phosphate. ATP + 1,6-Anhydro-N-acetyl-beta-muramate + H2O <=> ADP + N-Acetylmuramic acid 6-phosphate (R12755, EC 2.7.1.170). Catalysed by anhydro-N-acetylmuramic acid kinase: ydhH (EC958_1863).
* Prephenate <=> L-Arogenate. Oxaloacetate + L-Arogenate <=> L-Aspartate + Prephenate (R01731, EC 2.6.1.57). Catalysed by aromatic-amino-acid transaminase: tyrB.
* alpha-D-Glucose 6-phosphate <=> D-Glucose 1-phosphate. D-Glucose 1-phosphate <=> alpha-D-Glucose 6-phosphate (R00959, EC 5.4.2.2). Catalysed by phosphoglucomutase: EC958_0806.
* Pectin <=> Pectate. Pectin + n H2O <=> n Methanol + Pectate (R02362, EC 3.1.1.11). Catalysed by pectinesterase: ybhC (EC958_0884).
* Choline phosphate <=> CDP-choline. CTP + Choline phosphate <=> Diphosphate + CDP-choline (R01890, EC 2.7.7.15). Catalysed by choline-phosphate cytidylyltransferase: EC958_0382.
* L-Ornithine <=> D-Ornithine (R00672, EC 5.1.1.10). Catalysed by amino-acid racemase: ygeA.
* L-Arogenate <=> L-Phenylalanine. L-Arogenate <=> L-Phenylalanine + H2O + CO2 (R00691, EC 4.2.1.51). Catalysed by chorismate mutase / prephenate dehydratase: pheA.
* N-Acetyl-D-glucosamine <=> N-Acetyl-D-glucosamine 6-phosphate. ATP + N-Acetyl-D-glucosamine <=> ADP + N-Acetyl-D-glucosamine 6-phosphate (R01201, EC 2.7.1.59). Catalysed by N-acetylglucosamine kinase: ycfX (EC958_1316).
* L-Ornithine <=> Putrescine. L-Ornithine <=> Putrescine + CO2 (R00670, EC 4.1.1.17). Catalysed by ornithine decarboxylase: speF (EC958_0808), speC (EC958_3255).
* Hexadecanoic acid <=> Palmitoyl-CoA. ATP + Hexadecanoic acid + CoA <=> AMP + Palmitoyl-CoA + Diphosphate (R01280, EC 6.2.1.3). Catalysed by long-chain-fatty-acid---CoA ligase: fadD (EC958_2023).
* Ubiquinone + NADH + H+ => Ubiquinol + NAD+. Ubiquinone + NADH + H+ + 4 H+ <=> Ubiquinol + NAD+ + 4 H+ (R11945, EC 7.1.1.2). Catalysed by NADH-quinone oxidoreductase subunit A: nuoA (EC958_2623); NADH-quinone oxidoreductase subunit B: EC958_2622; NADH-quinone oxidoreductase subunit E: nuoE (EC958_2620); NADH-quinone oxidoreductase subunit F: nuoF (EC958_2619); NADH-quinone oxidoreductase subunit G: nuoG (EC958_2618); NADH-quinone oxidoreductase subunit H: nuoH (EC958_2617); NADH-quinone oxidoreductase subunit I: nuoI (EC958_2616); NADH-quinone oxidoreductase subunit J: nuoJ (EC958_2615); NADH-quinone oxidoreductase subunit K: nuoK (EC958_2614); NADH-quinone oxidoreductase subunit L: nuoL (EC958_2613); NADH-quinone oxidoreductase subunit M: nuoM (EC958_2612); NADH-quinone oxidoreductase subunit N: nuoN (EC958_2611); NADH-quinone oxidoreductase subunit C/D: nuoC (EC958_2621).
* D-Ribose 5-phosphate <=> 5-Phospho-alpha-D-ribose 1-diphosphate. ATP + D-Ribose 5-phosphate <=> AMP + 5-Phospho-alpha-D-ribose 1-diphosphate (R01049, EC 2.7.6.1). Catalysed by ribose-phosphate pyrophosphokinase: prsA (EC958_1475).
* 2-Oxoadipate <=> Glutaryl-CoA. 2-Oxoadipate + CoA + NAD+ <=> Glutaryl-CoA + CO2 + NADH + H+ (R01933, EC 1.2.1.-). Catalysed by dihydrolipoyl dehydrogenase: lpdA, EC958_4518; 2-oxoglutarate dehydrogenase E2 component (dihydrolipoamide succinyltransferase): sucB, EC958_4517.
* Malonyl-[acyl-carrier protein] + Hexadecanoyl-[acp] <=> 3-Oxostearoyl-[acp]. Hexadecanoyl-[acp] + Malonyl-[acyl-carrier protein] <=> 3-Oxostearoyl-[acp] + Acyl-carrier protein + CO2 (R07762, EC 2.3.1.179, 2.3.1.41). Catalysed by 3-oxoacyl-[acyl-carrier-protein] synthase I: fabB; 3-oxoacyl-[acyl-carrier-protein] synthase II: fabF.
* 3-Oxostearoyl-[acp] <=> (3R)-3-Hydroxyoctadecanoyl-[acyl-carrier protein]. 3-Oxostearoyl-[acp] + NADPH + H+ <=> (3R)-3-Hydroxyoctadecanoyl-[acyl-carrier protein] + NADP+ (R07763, EC 1.1.1.100). Catalysed by 3-oxoacyl-[acyl-carrier protein] reductase: fabG.
* (3R)-3-Hydroxyoctadecanoyl-[acyl-carrier protein] <=> (2E)-Octadecenoyl-[acp]. (3R)-3-Hydroxyoctadecanoyl-[acyl-carrier protein] <=> (2E)-Octadecenoyl-[acp] + H2O (R07764, EC 2.3.1.-, 4.2.1.-). Catalysed by 3-hydroxyacyl-[acyl-carrier-protein] dehydratase: fabZ.
* (2E)-Octadecenoyl-[acp] <=> Octadecanoyl-[acyl-carrier protein]. (2E)-Octadecenoyl-[acp] + NADH + H+ <=> Octadecanoyl-[acyl-carrier protein] + NAD+ (R07765, EC 1.3.1.9). Catalysed by enoyl-[acyl-carrier protein] reductase I: fabI.
* Octanoic acid <=> [Lipoyl-carrier protein E2]-N6-octanoyl-L-lysine. ATP + Octanoic acid + Lipoyl-carrier protein E2 <=> [Lipoyl-carrier protein E2]-N6-octanoyl-L-lysine + AMP + Diphosphate (R12429, EC 6.3.1.20). Catalysed by lipoate---protein ligase: lplA (EC958_0116).
* Retinol <=> Retinal. Retinol + NAD+ <=> Retinal + NADH + H+ (R02124, EC 1.1.1.1). Catalysed by S-(hydroxymethyl)glutathione dehydrogenase / alcohol dehydrogenase: adhC (EC958_0501); alcohol dehydrogenase, propanol-preferring: adhP (EC958_1744).
* CoA <=> Acyl-carrier protein. CoA + Apo-[acyl-carrier protein] <=> Adenosine 3',5'-bisphosphate + Acyl-carrier protein (R01625, EC 2.7.8.7, 2.7.8.-). Catalysed by holo-[acyl-carrier protein] synthase: acpS (EC958_2869); enterobactin synthetase component D / holo-[acyl-carrier protein] synthase: entD (EC958_0701); 4'-phosphopantetheinyl transferase: acpT (EC958_3869).
* Acyl-carrier protein <=> Pantetheine 4'-phosphate. Acyl-carrier protein + H2O <=> Pantetheine 4'-phosphate + Apo-[acyl-carrier protein] (R01623, EC 3.1.4.14). Catalysed by acyl carrier protein phosphodiesterase: yajB (EC958_0542).
* Pantetheine 4'-phosphate <=> Dephospho-CoA. Dephospho-CoA + H2O <=> Pantetheine 4'-phosphate + AMP (R03036, EC 3.6.1.9). Catalysed by nucleoside triphosphate diphosphatase: mazG (EC958_3050).
* Butanoyl-CoA <=> Acetoacetyl-CoA. Butanoyl-CoA + Acetoacetate <=> Butanoic acid + Acetoacetyl-CoA (R01365, EC 2.8.3.9). Catalysed by acetate CoA/acetoacetate CoA-transferase alpha subunit: atoD (EC958_2558); acetate CoA/acetoacetate CoA-transferase beta subunit: atoA (EC958_2559).
* Acetoacetyl-CoA <=> Acetoacetate. Acetoacetyl-CoA + Acetate <=> Acetoacetate + Acetyl-CoA (R01359, EC 2.8.3.8). Catalysed by acetate CoA/acetoacetate CoA-transferase alpha subunit: atoD; acetate CoA/acetoacetate CoA-transferase beta subunit: atoA; acetate CoA-transferase: ydiF (EC958_1914).
* (S)-3-Hydroxybutanoyl-CoA <=> (R)-3-Hydroxybutanoyl-CoA (R03276, EC 5.1.2.3). Catalysed by 3-hydroxyacyl-CoA dehydrogenase / enoyl-CoA hydratase / 3-hydroxybutyryl-CoA epimerase: EC958_2675; 3-hydroxyacyl-CoA dehydrogenase / enoyl-CoA hydratase / 3-hydroxybutyryl-CoA epimerase / enoyl-CoA isomerase: fadB.
* 3-Oxopropanoate <=> beta-Alanine. beta-Alanine + 2-Oxoglutarate <=> 3-Oxopropanoate + L-Glutamate (R00908, EC 2.6.1.19). Catalysed by 4-aminobutyrate aminotransferase / (S)-3-amino-2-methylpropionate transaminase / 5-aminovalerate transaminase: gabT.
* Propanoyl-CoA <=> Propanoyl phosphate. Propanoyl-CoA + Orthophosphate <=> Propanoyl phosphate + CoA (R00921, EC 2.3.1.8). Catalysed by phosphate acetyltransferase: EC958_2633.
* Propanoyl-CoA <=> 2-Methylacetoacetyl-CoA. Propanoyl-CoA + Acetyl-CoA <=> CoA + 2-Methylacetoacetyl-CoA (R00927, EC 2.3.1.16). Catalysed by acetyl-CoA acyltransferase: EC958_2676, fadA.
* Fumarate <=> L-Aspartate. L-Aspartate <=> Fumarate + Ammonia (R00490, EC 4.3.1.1). Catalysed by aspartate ammonia-lyase: aspA (EC958_4628).
